Pentose phosphate pathway in Legionella pneumophila subsp. pneumophila str. Philadelphia 1
Subsystem of Legionella_pneumophila_subsp._pneumophila_str._Philadelphia_1_SEED_model (yw595/SEED), a genome-scale metabolic model of Legionella pneumophila subsp. pneumophila str. Philadelphia 1. It holds 4 reactions and 3 genes.

reaction | equation | compartment | EC | gene rule | PMID
rxn00785: D-Fructose 6-phosphate:D-glyceraldehyde-3-phosphate glycolaldehyde | D-fructose-6-phosphate + Glyceraldehyde3-phosphate <-> D-Xylulose5-phosphate + D-Erythrose4-phosphate | cytosol | 2.2.1.1 | peg.1475 | -
rxn01116: D-Ribulose-5-phosphate 3-epimerase | D-Ribulose5-phosphate <-> D-Xylulose5-phosphate | cytosol | 5.1.3.1 | peg.2342 | -
rxn01200: Sedoheptulose-7-phosphate:D-glyceraldehyde-3-phosphate | Glyceraldehyde3-phosphate + Sedoheptulose7-phosphate <-> ribose-5-phosphate + D-Xylulose5-phosphate | cytosol | 2.2.1.1 | peg.1475 | -
rxn01975: beta-D-Glucose-6-phosphate:NADP+ 1-oxoreductase | NADP + beta-D-Glucose 6-phosphate <-> NADPH + H+ + 6-phospho-D-glucono-1-5-lactone | cytosol | 1.1.1.49 | peg.2016 | -